Metabolic pathways - Pseudomonas iranensis (part 5 of 9)
KEGG pathway pie01100
Organism: Pseudomonas iranensis (Prokaryotes > Bacteria > other Gammaproteobacteria > Pseudomonas)
The steps and any description are KEGG's general ones. This genome's genes are matched to them by orthology.
Only part of this genome's gene assignments is listed here.

Reductive citrate cycle (Arnon-Buchanan cycle) (module M00173, partly present):
(13) (3S)-Citryl-CoA <=> Oxaloacetate + Acetyl-CoA. Reaction R00354.

C5 isoprenoid biosynthesis, non-mevalonate pathway (module M00096, partly present):
(1) D-Glyceraldehyde 3-phosphate + Pyruvate <=> 1-Deoxy-D-xylulose 5-phosphate. Pyruvate + D-Glyceraldehyde 3-phosphate <=> 1-Deoxy-D-xylulose 5-phosphate + CO2 (R05636, EC 2.2.1.7). Catalysed by 1-deoxy-D-xylulose-5-phosphate synthase: dxs (HU724_024980).
(2) 1-Deoxy-D-xylulose 5-phosphate <=> 2-C-Methyl-D-erythritol 4-phosphate. 2-C-Methyl-D-erythritol 4-phosphate + NADP+ <=> 1-Deoxy-D-xylulose 5-phosphate + NADPH + H+ (R05688, EC 1.1.1.267). Catalysed by 1-deoxy-D-xylulose-5-phosphate reductoisomerase: ispC (HU724_006375).
(3) 2-C-Methyl-D-erythritol 4-phosphate <=> 4-(Cytidine 5'-diphospho)-2-C-methyl-D-erythritol. 2-C-Methyl-D-erythritol 4-phosphate + CTP <=> 4-(Cytidine 5'-diphospho)-2-C-methyl-D-erythritol + Diphosphate (R05633, EC 2.7.7.60). Catalysed by 2-C-methyl-D-erythritol 4-phosphate cytidylyltransferase: ispD (HU724_006455).
(4) 4-(Cytidine 5'-diphospho)-2-C-methyl-D-erythritol <=> 2-Phospho-4-(cytidine 5'-diphospho)-2-C-methyl-D-erythritol. 4-(Cytidine 5'-diphospho)-2-C-methyl-D-erythritol + ATP <=> 2-Phospho-4-(cytidine 5'-diphospho)-2-C-methyl-D-erythritol + ADP (R05634, EC 2.7.1.148). Catalysed by 4-diphosphocytidyl-2-C-methyl-D-erythritol kinase: ispE (HU724_023685).
(5) 2-Phospho-4-(cytidine 5'-diphospho)-2-C-methyl-D-erythritol <=> 2-C-Methyl-D-erythritol 2,4-cyclodiphosphate. 2-Phospho-4-(cytidine 5'-diphospho)-2-C-methyl-D-erythritol <=> 2-C-Methyl-D-erythritol 2,4-cyclodiphosphate + CMP (R05637, EC 4.6.1.12). Catalysed by 2-C-methyl-D-erythritol 2,4-cyclodiphosphate synthase: ispF (HU724_006475).
(6) 2-C-Methyl-D-erythritol 2,4-cyclodiphosphate <=> 1-Hydroxy-2-methyl-2-butenyl 4-diphosphate. 2-C-Methyl-D-erythritol 2,4-cyclodiphosphate + 2 Reduced ferredoxin <=> 1-Hydroxy-2-methyl-2-butenyl 4-diphosphate + H2O + 2 Oxidized ferredoxin (R08689, EC 1.17.7.1). Catalysed by (E)-4-hydroxy-3-methylbut-2-enyl-diphosphate synthase: ispG (HU724_022930). Alternatively: 1-Hydroxy-2-methyl-2-butenyl 4-diphosphate + H2O + Oxidized flavodoxin <=> 2-C-Methyl-D-erythritol 2,4-cyclodiphosphate + Reduced flavodoxin (R10859, EC 1.17.7.3). Catalysed by (E)-4-hydroxy-3-methylbut-2-enyl-diphosphate synthase: ispG.
(7) 1-Hydroxy-2-methyl-2-butenyl 4-diphosphate <=> Isopentenyl diphosphate. 1-Hydroxy-2-methyl-2-butenyl 4-diphosphate + 2 Reduced ferredoxin + 2 H+ <=> Isopentenyl diphosphate + 2 Oxidized ferredoxin + H2O (R05884, EC 1.17.7.4). Catalysed by 4-hydroxy-3-methylbut-2-en-1-yl diphosphate reductase: ispH (HU724_024220).
(8) Isopentenyl diphosphate <=> Dimethylallyl diphosphate. Reaction R01123.

Thiamine biosynthesis, prokaryotes, AIR (+ DXP/glycine) => TMP/TPP (module M00895, partly present):
(1) Sulfur-carrier protein <=> Adenylyl-[sulfur-carrier protein]. Reaction R07459.
(2) Adenylyl-[sulfur-carrier protein] <=> Thiocarboxy-[sulfur-carrier protein]. [Enzyme]-S-sulfanylcysteine + Adenylyl-[sulfur-carrier protein] + Reduced acceptor <=> AMP + Thiocarboxy-[sulfur-carrier protein] + [Enzyme]-cysteine + Acceptor (R07461, EC 2.8.1.4). Catalysed by tRNA uracil 4-sulfurtransferase: thiI (HU724_002620).
(3) New starting compound: Glycine <=> Iminoglycine. Glycine + Oxygen <=> Iminoglycine + Hydrogen peroxide (R07463, EC 1.4.3.19). Catalysed by glycine oxidase: thiO (HU724_024180).
(4) 1-Deoxy-D-xylulose 5-phosphate + Iminoglycine + Thiocarboxy-[sulfur-carrier protein] <=> 2-[(2R,5Z)-2-Carboxy-4-methylthiazol-5(2H)-ylidene]ethyl phosphate. 1-Deoxy-D-xylulose 5-phosphate + Iminoglycine + Thiocarboxy-[sulfur-carrier protein] <=> 2-[(2R,5Z)-2-Carboxy-4-methylthiazol-5(2H)-ylidene]ethyl phosphate + Sulfur-carrier protein + 2 H2O (R10247, EC 2.8.1.10). Catalysed by thiazole synthase: HU724_026590.
(5) 2-[(2R,5Z)-2-Carboxy-4-methylthiazol-5(2H)-ylidene]ethyl phosphate <=> 2-(2-Carboxy-4-methylthiazol-5-yl)ethyl phosphate. Reaction R09977.
(6) New starting compound: Aminoimidazole ribotide <=> 4-Amino-2-methyl-5-(phosphooxymethyl)pyrimidine. Aminoimidazole ribotide + S-Adenosyl-L-methionine <=> 4-Amino-2-methyl-5-(phosphooxymethyl)pyrimidine + 5'-Deoxyadenosine + L-Methionine + Formate + CO (R03472, EC 4.1.99.17). Catalysed by phosphomethylpyrimidine synthase: thiC (HU724_003360).
(7) 4-Amino-2-methyl-5-(phosphooxymethyl)pyrimidine <=> 4-Amino-5-hydroxymethyl-2-methylpyrimidine diphosphate. ATP + 4-Amino-2-methyl-5-(phosphooxymethyl)pyrimidine <=> ADP + 4-Amino-5-hydroxymethyl-2-methylpyrimidine diphosphate (R04509, EC 2.7.4.7). Catalysed by hydroxymethylpyrimidine/phosphomethylpyrimidine kinase: HU724_024655.
(8) 4-Amino-5-hydroxymethyl-2-methylpyrimidine diphosphate + 2-(2-Carboxy-4-methylthiazol-5-yl)ethyl phosphate <=> Thiamin monophosphate. 4-Amino-5-hydroxymethyl-2-methylpyrimidine diphosphate + 2-(2-Carboxy-4-methylthiazol-5-yl)ethyl phosphate <=> Thiamin monophosphate + Diphosphate + CO2 (R10712, EC 2.5.1.3). Catalysed by thiamine-phosphate pyrophosphorylase: thiE (HU724_024660).
(9) Thiamin monophosphate <=> Thiamin diphosphate. ATP + Thiamin monophosphate <=> ADP + Thiamin diphosphate (R00617, EC 2.7.4.16). Catalysed by thiamine-monophosphate kinase: thiL (HU724_025015).

De novo pyrimidine biosynthesis, glutamine (+ PRPP) => UMP (module M00051, partly present):
(1) L-Glutamine <=> Carbamoyl phosphate. 2 ATP + L-Glutamine + HCO3- + H2O <=> 2 ADP + Orthophosphate + L-Glutamate + Carbamoyl phosphate (R00575, EC 6.3.5.5). Catalysed by carbamoyl-phosphate synthase large subunit: carB (HU724_004725); carbamoyl-phosphate synthase small subunit: carA (HU724_004720).
(2) Carbamoyl phosphate <=> N-Carbamoyl-L-aspartate. Carbamoyl phosphate + L-Aspartate <=> Orthophosphate + N-Carbamoyl-L-aspartate (R01397, EC 2.1.3.2). Catalysed by aspartate carbamoyltransferase catalytic subunit: HU724_026510.
(3) N-Carbamoyl-L-aspartate <=> (S)-Dihydroorotate. (S)-Dihydroorotate + H2O <=> N-Carbamoyl-L-aspartate (R01993, EC 3.5.2.3). Catalysed by dihydroorotase: pyrC (HU724_022530), HU724_026515.
(4) (S)-Dihydroorotate <=> Orotate. (S)-Dihydroorotate + Quinone <=> Orotate + Hydroquinone (R01868, EC 1.3.5.2). Catalysed by dihydroorotate dehydrogenase: HU724_009680.
(5) Orotate + 5-Phospho-alpha-D-ribose 1-diphosphate <=> Orotidine 5'-phosphate. Orotidine 5'-phosphate + Diphosphate <=> Orotate + 5-Phospho-alpha-D-ribose 1-diphosphate (R01870, EC 2.4.2.10). Catalysed by orotate phosphoribosyltransferase: pyrE (HU724_000160).
(6) Orotidine 5'-phosphate <=> UMP. Orotidine 5'-phosphate <=> UMP + CO2 (R00965, EC 4.1.1.23). Catalysed by orotidine-5'-phosphate decarboxylase: pyrF (HU724_021010).

Formaldehyde assimilation, serine pathway (module M00346, partly present):
(1) Glycine <=> L-Serine. Reaction R00945 (HU724_024360, HU724_026015), as in step 4 of module M00975.
(2) L-Serine <=> Hydroxypyruvate. Reaction R00588.
(3) Hydroxypyruvate <=> D-Glycerate. D-Glycerate + NAD+ <=> Hydroxypyruvate + NADH + H+ (R01388, EC 1.1.1.29, 1.1.1.81). Catalysed by glycerate dehydrogenase: HU724_023480; glyoxylate/hydroxypyruvate/2-ketogluconate reductase: HU724_005560.
(4) D-Glycerate <=> 2-Phospho-D-glycerate. D-Glycerate + ATP <=> 2-Phospho-D-glycerate + ADP (R08572, EC 2.7.1.165). Catalysed by glycerate 2-kinase: HU724_015865; glycerate 2-kinase: HU724_008655.
(5) 2-Phospho-D-glycerate <=> Phosphoenolpyruvate. Reaction R00658 (eno), as in step 2 of module M00003.
(6) Phosphoenolpyruvate <=> Oxaloacetate. Reaction R00345 (ppc), as in step 3 of module M00173.
(7) Oxaloacetate <=> (S)-Malate. Reaction R00342.
(8) (S)-Malate <=> L-Malyl-CoA. Reaction R01256.
(9) L-Malyl-CoA <=> Glyoxylate. Reaction R00473.
(10) Glyoxylate <=> Glycine. Reaction R00588.

Glyoxylate cycle (module M00012, partly present):
(1) Acetyl-CoA + Oxaloacetate <=> Citrate. Reaction R00351 (gltA, prpC), as in step 1 of module M00009.
(2) Citrate <=> cis-Aconitate. Reaction R01325 (acnB, acnA), as in step 2 of module M00009.
(3) cis-Aconitate <=> Isocitrate. Reaction R01900 (acnB, acnA), as in step 2 of module M00009.
(4) Isocitrate <=> Glyoxylate. Isocitrate <=> Succinate + Glyoxylate (R00479, EC 4.1.3.1). Catalysed by isocitrate/methylisocitrate lyase: aceA.
(5) Acetyl-CoA + Glyoxylate <=> (S)-Malate. (S)-Malate + CoA <=> Acetyl-CoA + H2O + Glyoxylate (R00472, EC 2.3.3.9). Catalysed by malate synthase: HU724_025895.
(6) (S)-Malate <=> Oxaloacetate. Reaction R00342.

Purine degradation, xanthine => urea (module M00546, partly present):
(1) Xanthine <=> Urate. Reaction R02103 (HU724_015225, HU724_017230, HU724_017225, xdhA, xdhB, paoA), as in step 7 of module M00958.
(2) Urate <=> 5-Hydroxyisourate. Reaction R02106 or R09514.
(3) 5-Hydroxyisourate <=> 5-Hydroxy-2-oxo-4-ureido-2,5-dihydro-1H-imidazole-5-carboxylate. 5-Hydroxyisourate + H2O <=> 5-Hydroxy-2-oxo-4-ureido-2,5-dihydro-1H-imidazole-5-carboxylate (R06601, EC 3.5.2.17). Catalysed by 5-hydroxyisourate hydrolase: uraH (HU724_001900), uraH (HU724_009255).
(4) 5-Hydroxy-2-oxo-4-ureido-2,5-dihydro-1H-imidazole-5-carboxylate <=> (S)-Allantoin. 5-Hydroxy-2-oxo-4-ureido-2,5-dihydro-1H-imidazole-5-carboxylate <=> (S)-Allantoin + CO2 (R06604, EC 4.1.1.97). Catalysed by 2-oxo-4-hydroxy-4-carboxy-5-ureidoimidazoline decarboxylase: uraD (HU724_009245).
(5) (S)-Allantoin <=> Allantoate. (S)-Allantoin + H2O <=> Allantoate (R02425, EC 3.5.2.5). Catalysed by allantoinase: puuE (HU724_009250).
(6) Allantoate <=> Urea. Allantoate + H2O <=> (S)-Ureidoglycolate + Urea (R02422, EC 3.5.3.4). Catalysed by allantoicase: alc (HU724_009240).

Trehalose biosynthesis, D-glucose-1P => trehalose (module M00565, partly present):
(1) D-Glucose 1-phosphate <=> ADP-glucose. Reaction R00948.
(2) ADP-glucose <=> Amylose. ADP-glucose + Amylose <=> ADP + Amylose (R02421, EC 2.4.1.21). Catalysed by starch synthase: glgA (HU724_014460).
(3) Amylose <=> Starch (R02110, EC 2.4.1.18). Catalysed by 1,4-alpha-glucan branching enzyme: glgB (HU724_014395).
(4) Starch <=> Maltodextrin. Starch + n H2O <=> (n+1) Maltodextrin (R11261, EC 3.2.1.68). Catalysed by isoamylase: glgX (HU724_014435).
(5) Maltodextrin <=> 1-alpha-D-[(1->4)-alpha-D-Glucosyl](n-1)-alpha-D-glucopyranoside (R01824, EC 5.4.99.15). Catalysed by (1->4)-alpha-D-glucan 1-alpha-D-glucosylmutase: HU724_014445.
(6) 1-alpha-D-[(1->4)-alpha-D-Glucosyl](n-1)-alpha-D-glucopyranoside <=> alpha,alpha-Trehalose. 1-alpha-D-[(1->4)-alpha-D-Glucosyl](n-1)-alpha-D-glucopyranoside + H2O <=> alpha,alpha-Trehalose + Maltodextrin (R11256, EC 3.2.1.141). Catalysed by maltooligosyltrehalose trehalohydrolase: treZ (HU724_014455).

ADP-LDmanHep biosynthesis, sedoheptulose-7P => ADP-LDmanHep (module M00064, partly present):
(1) Sedoheptulose 7-phosphate <=> D-glycero-beta-D-manno-Heptose 7-phosphate (R05645, EC 5.3.1.28). Catalysed by D-sedoheptulose 7-phosphate isomerase: HU724_023325.
(2) D-glycero-beta-D-manno-Heptose 7-phosphate <=> D-glycero-beta-D-manno-Heptose 1,7-bisphosphate. ATP + D-glycero-beta-D-manno-Heptose 7-phosphate <=> ADP + D-glycero-beta-D-manno-Heptose 1,7-bisphosphate (R05646, EC 2.7.1.167). Catalysed by D-beta-D-heptose 7-phosphate kinase / D-beta-D-heptose 1-phosphate adenosyltransferase: hldE (HU724_003320).
(3) D-glycero-beta-D-manno-Heptose 1,7-bisphosphate <=> D-glycero-beta-D-manno-Heptose 1-phosphate. D-glycero-beta-D-manno-Heptose 1,7-bisphosphate + H2O <=> D-glycero-beta-D-manno-Heptose 1-phosphate + Orthophosphate (R05647, EC 3.1.3.82). Catalysed by D-glycero-D-manno-heptose 1,7-bisphosphate phosphatase: gmhB (HU724_001040).
(4) D-glycero-beta-D-manno-Heptose 1-phosphate <=> ADP-D-glycero-beta-D-manno-heptose. ATP + D-glycero-beta-D-manno-Heptose 1-phosphate <=> Diphosphate + ADP-D-glycero-beta-D-manno-heptose (R05644, EC 2.7.7.70). Catalysed by D-beta-D-heptose 7-phosphate kinase / D-beta-D-heptose 1-phosphate adenosyltransferase: hldE.
(5) ADP-D-glycero-beta-D-manno-heptose <=> ADP-L-glycero-beta-D-manno-heptose. Reaction R05176.

Pantothenate biosynthesis, valine/L-aspartate => pantothenate (module M00119, partly present):
(1) L-Valine <=> 3-Methyl-2-oxobutanoic acid. Reaction R01214 (HU724_017575), as in step 5 of module M00019.
(2) 3-Methyl-2-oxobutanoic acid <=> 2-Dehydropantoate. 5,10-Methylenetetrahydrofolate + 3-Methyl-2-oxobutanoic acid + H2O <=> Tetrahydrofolate + 2-Dehydropantoate (R01226, EC 2.1.2.11). Catalysed by 3-methyl-2-oxobutanoate hydroxymethyltransferase: panB (HU724_024020).
(3) 2-Dehydropantoate <=> (R)-Pantoate. (R)-Pantoate + NADP+ <=> 2-Dehydropantoate + NADPH + H+ (R02472, EC 1.1.1.169). Catalysed by 2-dehydropantoate 2-reductase: HU724_020100, HU724_022065.
(4) New starting compound: L-Aspartate <=> beta-Alanine. Reaction R00489.
(5) (R)-Pantoate + beta-Alanine <=> Pantothenate. ATP + (R)-Pantoate + beta-Alanine <=> AMP + Diphosphate + Pantothenate (R02473, EC 6.3.2.1). Catalysed by pantoate--beta-alanine ligase: panC (HU724_024025).

CDP-Abe biosynthesis, Glc-1P => CDP-Abe (module M01030, partly present):
(1) D-Glucose 1-phosphate <=> CDP-glucose. CTP + D-Glucose 1-phosphate <=> Diphosphate + CDP-glucose (R00956, EC 2.7.7.33). Catalysed by glucose-1-phosphate cytidylyltransferase: rfbF (HU724_008230).
(2) CDP-glucose <=> CDP-4-dehydro-6-deoxy-D-glucose. CDP-glucose <=> CDP-4-dehydro-6-deoxy-D-glucose + H2O (R02426, EC 4.2.1.45). Catalysed by CDP-glucose 4,6-dehydratase: rfbG (HU724_008235).
(3) CDP-4-dehydro-6-deoxy-D-glucose <=> CDP-4-dehydro-3,6-dideoxy-D-glucose. CDP-4-dehydro-3,6-dideoxy-D-glucose + NAD+ + H2O <=> CDP-4-dehydro-6-deoxy-D-glucose + NADH + H+ (R03391, EC 1.17.1.1). Catalysed by CDP-4-dehydro-6-deoxyglucose reductase, E3: HU724_027160. Alternatively: CDP-4-dehydro-3,6-dideoxy-D-glucose + NADP+ + H2O <=> CDP-4-dehydro-6-deoxy-D-glucose + NADPH + H+ (R03392, EC 1.17.1.1). Catalysed by CDP-4-dehydro-6-deoxyglucose reductase, E3: HU724_027160.
(4) CDP-4-dehydro-3,6-dideoxy-D-glucose <=> CDP-abequose. Reaction R08711.

C10-C20 isoprenoid biosynthesis, bacteria (module M00364, partly present):
(1) Dimethylallyl diphosphate + Isopentenyl diphosphate <=> Geranyl diphosphate. Dimethylallyl diphosphate + Isopentenyl diphosphate <=> Diphosphate + Geranyl diphosphate (R01658, EC 2.5.1.1). Catalysed by geranylgeranyl diphosphate synthase, type II: ispA (HU724_024975).
(2) Geranyl diphosphate + Isopentenyl diphosphate <=> trans,trans-Farnesyl diphosphate. Geranyl diphosphate + Isopentenyl diphosphate <=> Diphosphate + trans,trans-Farnesyl diphosphate (R02003, EC 2.5.1.10). Catalysed by geranylgeranyl diphosphate synthase, type II: ispA.
(3) trans,trans-Farnesyl diphosphate + Isopentenyl diphosphate <=> Geranylgeranyl diphosphate. trans,trans-Farnesyl diphosphate + Isopentenyl diphosphate <=> Diphosphate + Geranylgeranyl diphosphate (R02061, EC 2.5.1.29). Catalysed by geranylgeranyl diphosphate synthase, type II: ispA.

GABA biosynthesis, prokaryotes, putrescine => GABA (module M00136, partly present):
(1) Putrescine <=> gamma-L-Glutamylputrescine. Reaction R07414.
(2) gamma-L-Glutamylputrescine <=> gamma-Glutamyl-gamma-aminobutyraldehyde. gamma-L-Glutamylputrescine + H2O + Oxygen <=> gamma-Glutamyl-gamma-aminobutyraldehyde + Ammonia + Hydrogen peroxide (R07415, EC 1.4.3.-). Catalysed by gamma-glutamylputrescine oxidase: HU724_000070, HU724_010330.
(3) gamma-Glutamyl-gamma-aminobutyraldehyde <=> 4-(L-gamma-Glutamylamino)butanoate. gamma-Glutamyl-gamma-aminobutyraldehyde + NAD+ + H2O <=> 4-(L-gamma-Glutamylamino)butanoate + NADH + H+ (R07417, EC 1.2.1.99). Catalysed by 4-(gamma-glutamylamino)butanal dehydrogenase: HU724_013220. Alternatively: gamma-Glutamyl-gamma-aminobutyraldehyde + NADP+ + H2O <=> 4-(L-gamma-Glutamylamino)butanoate + NADPH + H+ (R07418, EC 1.2.1.99). Catalysed by 4-(gamma-glutamylamino)butanal dehydrogenase: HU724_013220.
(4) 4-(L-gamma-Glutamylamino)butanoate <=> 4-Aminobutanoate. Reaction R07419.

C1-unit interconversion, prokaryotes (module M00140, partly present):
(1) Tetrahydrofolate <=> 5,10-Methylenetetrahydrofolate. Reaction R00945 (HU724_024360, HU724_026015), as in step 4 of module M00975.
(2) 5,10-Methylenetetrahydrofolate <=> 5,10-Methenyltetrahydrofolate. 5,10-Methylenetetrahydrofolate + NADP+ <=> 5,10-Methenyltetrahydrofolate + NADPH (R01220, EC 1.5.1.5). Catalysed by methylenetetrahydrofolate dehydrogenase (NADP+) / methenyltetrahydrofolate cyclohydrolase: folD (HU724_018480).
(3) 5,10-Methenyltetrahydrofolate <=> 10-Formyltetrahydrofolate. 5,10-Methenyltetrahydrofolate + H2O <=> 10-Formyltetrahydrofolate + H+ (R01655, EC 3.5.4.9). Catalysed by methylenetetrahydrofolate dehydrogenase (NADP+) / methenyltetrahydrofolate cyclohydrolase: folD.
(4) 10-Formyltetrahydrofolate <=> Tetrahydrofolate. Reaction R00943.

Isoleucine biosynthesis, pyruvate => 2-oxobutanoate (module M00535, partly present):
(1) Pyruvate <=> (R)-2-Methylmalate. Reaction R07399.
(2) (R)-2-Methylmalate <=> 2-Methylmaleate. (R)-2-Methylmalate <=> 2-Methylmaleate + H2O (R03896, EC 4.2.1.35). Catalysed by 3-isopropylmalate/(R)-2-methylmalate dehydratase large subunit: leuC; 3-isopropylmalate/(R)-2-methylmalate dehydratase small subunit: leuD.
(3) 2-Methylmaleate <=> D-erythro-3-Methylmalate. 2-Methylmaleate + H2O <=> D-erythro-3-Methylmalate (R03898, EC 4.2.1.35). Catalysed by 3-isopropylmalate/(R)-2-methylmalate dehydratase large subunit: leuC; 3-isopropylmalate/(R)-2-methylmalate dehydratase small subunit: leuD.
(4) D-erythro-3-Methylmalate <=> 2-Oxobutanoate. 2-Oxobutanoate + CO2 + NADH + H+ <=> D-erythro-3-Methylmalate + NAD+ (R00994, EC 1.1.1.85). Catalysed by 3-isopropylmalate dehydrogenase: leuB.

Hydroxyproline degradation, trans-4-hydroxy-L-proline => 2-oxoglutarate (module M00948, partly present):
(1) Hydroxyproline <=> cis-4-Hydroxy-D-proline (R03296, EC 5.1.1.8). Catalysed by 4-hydroxyproline epimerase: HU724_011675.
(2) cis-4-Hydroxy-D-proline <=> 1-Pyrroline-4-hydroxy-2-carboxylate. Reaction R11428.
(3) 1-Pyrroline-4-hydroxy-2-carboxylate <=> 2,5-Dioxopentanoate. 1-Pyrroline-4-hydroxy-2-carboxylate + H2O <=> 2,5-Dioxopentanoate + Ammonia (R02280, EC 3.5.4.22). Catalysed by 1-pyrroline-4-hydroxy-2-carboxylate deaminase: HU724_011670.
(4) 2,5-Dioxopentanoate <=> 2-Oxoglutarate. 2,5-Dioxopentanoate + NADP+ + H2O <=> 2-Oxoglutarate + NADPH + H+ (R00264, EC 1.2.1.26). Catalysed by 2,5-dioxopentanoate dehydrogenase: HU724_011665, HU724_016470.

Thiamine salvage pathway, HMP/HET => TMP (module M00899, partly present):
(1) 5-(2-Hydroxyethyl)-4-methylthiazole <=> 4-Methyl-5-(2-phosphooxyethyl)thiazole. Reaction R04448.
(2) New starting compound: 4-Amino-5-hydroxymethyl-2-methylpyrimidine <=> 4-Amino-2-methyl-5-(phosphooxymethyl)pyrimidine. ATP + 4-Amino-5-hydroxymethyl-2-methylpyrimidine <=> ADP + 4-Amino-2-methyl-5-(phosphooxymethyl)pyrimidine (R03471, EC 2.7.1.49). Catalysed by hydroxymethylpyrimidine/phosphomethylpyrimidine kinase: HU724_024655.
(3) 4-Amino-2-methyl-5-(phosphooxymethyl)pyrimidine <=> 4-Amino-5-hydroxymethyl-2-methylpyrimidine diphosphate. Reaction R04509 (HU724_024655), as in step 7 of module M00895.
(4) 4-Amino-5-hydroxymethyl-2-methylpyrimidine diphosphate + 4-Methyl-5-(2-phosphooxyethyl)thiazole <=> Thiamin monophosphate. 4-Amino-5-hydroxymethyl-2-methylpyrimidine diphosphate + 4-Methyl-5-(2-phosphooxyethyl)thiazole <=> Diphosphate + Thiamin monophosphate (R03223, EC 2.5.1.3). Catalysed by thiamine-phosphate pyrophosphorylase: thiE.

Acylglycerol degradation (module M00098, partly present):
(1) Triacylglycerol <=> 1,2-Diacyl-sn-glycerol. Triacylglycerol + H2O <=> 1,2-Diacyl-sn-glycerol + Fatty acid (R02250, EC 3.1.1.3). Catalysed by triacylglycerol lipase: HU724_003785, HU724_013110.
(2) 1,2-Diacyl-sn-glycerol <=> 1-Acylglycerol. 1,2-Diacyl-sn-glycerol + H2O <=> 1-Acylglycerol + Fatty acid (R02687, EC 3.1.1.3). Catalysed by triacylglycerol lipase: HU724_003785, HU724_013110.
(3) 1-Acylglycerol <=> Glycerol. Reaction R01351.

Glycogen degradation, glycogen => glucose-6P (module M00855, partly present):
(1) Starch <=> D-Glucose 1-phosphate. Starch + Orthophosphate <=> Amylose + D-Glucose 1-phosphate (R02111, EC 2.4.1.1). Catalysed by glycogen phosphorylase: HU724_002635; 4-alpha-glucanotransferase: malQ (HU724_014450).
(2) D-Glucose 1-phosphate <=> D-Glucose 6-phosphate (R08639, EC 5.4.2.2). Catalysed by phosphoglucomutase: pgm; phosphomannomutase / phosphoglucomutase: HU724_000135.

GDP-DDmanHep biosynthesis, sedoheptulose-7P => GDP-DDmanHep (module M01028, partly present):
(1) Sedoheptulose 7-phosphate <=> D-glycero-alpha-D-manno-Heptose 7-phosphate (R09769, EC 5.3.1.28). Catalysed by D-sedoheptulose 7-phosphate isomerase: HU724_023325.
(2) D-glycero-alpha-D-manno-Heptose 7-phosphate <=> D-glycero-alpha-D-manno-Heptose 1,7-bisphosphate. Reaction R09770.
(3) D-glycero-alpha-D-manno-Heptose 1,7-bisphosphate <=> D-glycero-alpha-D-manno-Heptose 1-phosphate. D-glycero-alpha-D-manno-Heptose 1,7-bisphosphate + H2O <=> D-glycero-alpha-D-manno-Heptose 1-phosphate + Orthophosphate (R09771, EC 3.1.3.83). Catalysed by D-glycero-D-manno-heptose 1,7-bisphosphate phosphatase: gmhB.
(4) D-glycero-alpha-D-manno-Heptose 1-phosphate <=> GDP-D-glycero-alpha-D-manno-heptose. Reaction R09772.

Further reactions:
* (25R)-3alpha,7alpha,12alpha-Trihydroxy-5beta-cholestan-26-oyl-CoA <=> (25S)-3alpha,7alpha,12alpha-Trihydroxy-5beta-cholestan-26-oyl-CoA (R08734, EC 5.1.99.4). Catalysed by alpha-methylacyl-CoA racemase: HU724_021200.
* (25R)-3alpha,7alpha-Dihydroxy-5beta-cholestanoyl-CoA <=> (25S)-3alpha,7alpha-Dihydroxy-5beta-cholestanoyl-CoA (R08739, EC 5.1.99.4). Catalysed by alpha-methylacyl-CoA racemase: HU724_021200.
* 3-Oxopropanoate <=> 3-Hydroxypropanoate. 3-Hydroxypropanoate + NADP+ <=> 3-Oxopropanoate + NADPH + H+ (R09289, EC 1.1.1.-). Catalysed by 3-hydroxy acid dehydrogenase / malonic semialdehyde reductase: HU724_003730.
* 3-Hydroxypropionyl-CoA <=> Propenoyl-CoA. 3-Hydroxypropionyl-CoA <=> Propenoyl-CoA + H2O (R03045, EC 4.2.1.17). Catalysed by enoyl-CoA hydratase: HU724_014865; 3-hydroxyacyl-CoA dehydrogenase / enoyl-CoA hydratase / 3-hydroxybutyryl-CoA epimerase: HU724_009420; 3-hydroxyacyl-CoA dehydrogenase / enoyl-CoA hydratase / 3-hydroxybutyryl-CoA epimerase / enoyl-CoA isomerase: fadB.
* 2-Methylfumaryl-CoA <=> 3-Methylfumaryl-CoA (R09283, EC 5.4.1.3). Catalysed by 2-methylfumaryl-CoA isomerase: HU724_013975.
* (3S)-Citramalyl-CoA <=> Acetyl-CoA + Pyruvate (R00237, EC 4.1.3.25). Catalysed by (S)-citramalyl-CoA lyase: HU724_013995.
* 2-Hydroxymuconate <=> gamma-Oxalocrotonate (R03966, EC 5.3.2.6). Catalysed by 4-oxalocrotonate tautomerase: HU724_015000.
* 2-Hydroxy-5-methyl-cis,cis-muconate <=> 2-Oxo-5-methyl-cis-muconate (R05389, EC 5.3.2.6). Catalysed by 4-oxalocrotonate tautomerase: HU724_015000.
* 3-Oxo-OPC8-CoA <=> OPC6-CoA. OPC6-CoA + Acetyl-CoA <=> CoA + 3-Oxo-OPC8-CoA (R07891, EC 2.3.1.16). Catalysed by acetyl-CoA acyltransferase: fadA, HU724_020485.
* 3-Oxo-OPC6-CoA <=> OPC4-CoA. OPC4-CoA + Acetyl-CoA <=> CoA + 3-Oxo-OPC6-CoA (R07895, EC 2.3.1.16). Catalysed by acetyl-CoA acyltransferase: fadA, HU724_020485.
* 3-Oxo-OPC4-CoA <=> (+)-7-Isojasmonic acid CoA. (+)-7-Isojasmonic acid CoA + Acetyl-CoA <=> CoA + 3-Oxo-OPC4-CoA (R07899, EC 2.3.1.16). Catalysed by acetyl-CoA acyltransferase: fadA, HU724_020485.
* (R)-3-Hydroxybutanoyl-CoA <=> Crotonoyl-CoA. (R)-3-Hydroxybutanoyl-CoA <=> Crotonoyl-CoA + H2O (R03027, EC 4.2.1.55). Catalysed by 3-hydroxybutyryl-CoA dehydratase: HU724_021730.
* 2-Oxoglutarate <=> L-Glutamate. L-Glutamate + NADP+ + H2O <=> 2-Oxoglutarate + Ammonia + NADPH + H+ (R00248, EC 1.4.1.13, 1.4.1.4). Catalysed by glutamate dehydrogenase (NADP+): gdhA (HU724_024345); glutamate synthase (NADPH) large chain: gltB (HU724_002930); glutamate synthase (NADPH) small chain: HU724_002935.
* D-Erythrose 4-phosphate + Glycerone phosphate <=> Sedoheptulose 1,7-bisphosphate. Sedoheptulose 1,7-bisphosphate <=> Glycerone phosphate + D-Erythrose 4-phosphate (R01829, EC 4.1.2.13). Catalysed by fructose-bisphosphate aldolase, class II: fba.
* trans-Anhydromevalonate 5-phosphate <=> Isopentenyl phosphate. trans-Anhydromevalonate 5-phosphate <=> Isopentenyl phosphate + CO2 (R12895, EC 4.1.1.126). Catalysed by flavin prenyltransferase: ubiX.
* Phosphoenolpyruvate <=> Pyruvate. ATP + Pyruvate <=> ADP + Phosphoenolpyruvate (R00200, EC 2.7.1.40). Catalysed by pyruvate kinase: pyk (HU724_008650), pyk (HU724_022225).
* 1,4-Dihydroxy-2-naphthoyl-CoA <=> 1,4-Dihydroxy-2-naphthoate. 1,4-Dihydroxy-2-naphthoyl-CoA + H2O <=> 1,4-Dihydroxy-2-naphthoate + CoA (R07262, EC 3.1.2.28). Catalysed by 1,4-dihydroxy-2-naphthoyl-CoA hydrolase: HU724_021045.
* L-Lysine <=> D-Lysine (R00460, EC 5.1.1.10). Catalysed by amino-acid racemase: HU724_014305.
* Delta1-Piperideine-2-carboxylate <=> L-Pipecolate. L-Pipecolate + NADP+ <=> Delta1-Piperideine-2-carboxylate + NADPH + H+ (R02203, EC 1.5.1.21). Catalysed by delta1-piperideine-2-carboxylate reductase: HU724_014550.
* L-2-Aminoadipate 6-semialdehyde <=> L-2-Aminoadipate (R13037). Catalysed by L-aminoadipate-semialdehyde dehydrogenase: HU724_003695.
* 2-Oxoadipate <=> (R)-2-Hydroxyglutarate. 2-Oxoadipate + Oxygen <=> (R)-2-Hydroxyglutarate + CO2 (R13011, EC 1.13.11.93). Catalysed by 2-oxoadipate dioxygenase/decarboxylase: HU724_011200.
* 2-Phosphoglycolate <=> Glycolate. 2-Phosphoglycolate + H2O <=> Glycolate + Orthophosphate (R01334, EC 3.1.3.18). Catalysed by phosphoglycolate phosphatase: HU724_001455, HU724_020825, HU724_025580.
* Glycolate + Oxygen <=> Glyoxylate + Hydrogen peroxide (R00475, EC 1.1.3.15). Catalysed by glycolate dehydrogenase FAD-linked subunit: glcD (HU724_011215); glycolate dehydrogenase FAD-binding subunit: glcE (HU724_011210); glycolate dehydrogenase iron-sulfur subunit: glcF (HU724_011205).
* Hydroxypyruvate <=> D-Glycerate. D-Glycerate + NADP+ <=> Hydroxypyruvate + NADPH + H+ (R01392, EC 1.1.1.79, 1.1.1.81). Catalysed by glyoxylate/hydroxypyruvate/2-ketogluconate reductase: HU724_005560.
* Uridine <=> alpha-D-Ribose 1-phosphate. Uridine + Orthophosphate <=> Uracil + alpha-D-Ribose 1-phosphate (R01876, EC 2.4.2.2). Catalysed by purine/pyrimidine-nucleoside phosphorylase: HU724_019830.
* Demethylmenaquinol <=> Menaquinol. Demethylmenaquinol + S-Adenosyl-L-methionine <=> Menaquinol + S-Adenosyl-L-homocysteine (R09736, EC 2.1.1.163). Catalysed by demethylmenaquinone methyltransferase / 2-methoxy-6-polyprenyl-1,4-benzoquinol methylase: ubiE.
* D-Xylulose <=> D-Xylulose 5-phosphate. ATP + D-Xylulose <=> ADP + D-Xylulose 5-phosphate (R01639, EC 2.7.1.17). Catalysed by xylulokinase: xylB (HU724_015705).
* 5-Carboxy-2-pentenoyl-CoA <=> (3S)-3-Hydroxyadipyl-CoA. 5-Carboxy-2-pentenoyl-CoA + H2O <=> (3S)-3-Hydroxyadipyl-CoA (R06942, EC 4.2.1.17). Catalysed by enoyl-CoA hydratase: HU724_014865; 3-hydroxyacyl-CoA dehydrogenase / enoyl-CoA hydratase / 3-hydroxybutyryl-CoA epimerase: HU724_009420; 3-hydroxyacyl-CoA dehydrogenase / enoyl-CoA hydratase / 3-hydroxybutyryl-CoA epimerase / enoyl-CoA isomerase: fadB.
* (3S)-3-Hydroxyadipyl-CoA <=> 3-Oxoadipyl-CoA. (3S)-3-Hydroxyadipyl-CoA + NAD+ <=> 3-Oxoadipyl-CoA + NADH + H+ (R06941, EC 1.1.1.35). Catalysed by 3-hydroxyacyl-CoA dehydrogenase / enoyl-CoA hydratase / 3-hydroxybutyryl-CoA epimerase: HU724_009420; 3-hydroxyacyl-CoA dehydrogenase / enoyl-CoA hydratase / 3-hydroxybutyryl-CoA epimerase / enoyl-CoA isomerase: fadB.
* 3-Oxoadipyl-CoA <=> Succinyl-CoA. Succinyl-CoA + Acetyl-CoA <=> CoA + 3-Oxoadipyl-CoA (R00829, EC 2.3.1.16). Catalysed by acetyl-CoA acyltransferase: fadA, HU724_020485.
* Coproporphyrin III <=> Fe-coproporphyrin III. Fe-coproporphyrin III + 2 H+ <=> Coproporphyrin III + Fe2+ (R11329, EC 4.99.1.9). Catalysed by protoporphyrin/coproporphyrin ferrochelatase: hemH.
* Oxaloacetate <=> L-Aspartate. L-Aspartate + 2-Oxoglutarate <=> Oxaloacetate + L-Glutamate (R00355, EC 2.6.1.1). Catalysed by aspartate aminotransferase: HU724_008165.
* Pyruvate <=> L-Alanine. L-Alanine + 2-Oxoglutarate <=> Pyruvate + L-Glutamate (R00258, EC 2.6.1.2). Catalysed by alanine-synthesizing transaminase: HU724_019985.
* Sirohydrochlorin <=> Siroheme. Siroheme + 2 H+ <=> Fe2+ + Sirohydrochlorin (R02864, EC 4.99.1.4). Catalysed by uroporphyrin-III C-methyltransferase / precorrin-2 dehydrogenase / sirohydrochlorin ferrochelatase: cysG.
* N-Acetyl-L-citrulline <=> L-Citrulline. N-Acetyl-L-citrulline + H2O <=> Acetate + L-Citrulline (R09107, EC 3.5.1.16). Catalysed by acetylornithine deacetylase: argE.
* Indoleglycerol phosphate <=> Indole. Indoleglycerol phosphate <=> Indole + D-Glyceraldehyde 3-phosphate (R02340, EC 4.2.1.20). Catalysed by tryptophan synthase alpha chain: trpA; tryptophan synthase beta chain: trpB.
* Acetyl phosphate <=> Acetyl-CoA. Acetyl-CoA + Orthophosphate <=> CoA + Acetyl phosphate (R00230, EC 2.3.1.8). Catalysed by phosphate acetyltransferase: pta (HU724_005305).
* Acetate <=> Acetyl-CoA. ATP + Acetate + CoA <=> AMP + Diphosphate + Acetyl-CoA (R00235, EC 6.2.1.1). Catalysed by acetyl-CoA synthetase: HU724_014845, acs (HU724_021480), acs (HU724_024035).
* 5,10-Methylenetetrahydrofolate <=> 5-Methyltetrahydrofolate. 5-Methyltetrahydrofolate + NAD+ <=> 5,10-Methylenetetrahydrofolate + NADH + H+ (R07168, EC 1.5.1.54). Catalysed by methylenetetrahydrofolate reductase (NADH): metF (HU724_026345).
* L-4-Hydroxyphenylglycine + L-Arginine + L-Serine <=> Nocardicin G. 5 ATP + 3 L-4-Hydroxyphenylglycine + L-Arginine + L-Serine + H2O <=> 5 AMP + 5 Diphosphate + Nocardicin G + L-4-Hydroxyphenylglycyl-L-arginine (R10880). Catalysed by MbtH protein: HU724_019720.
* 2-Dehydro-3-deoxy-D-gluconate <=> 2-Dehydro-3-deoxy-6-phospho-D-gluconate. ATP + 2-Dehydro-3-deoxy-D-gluconate <=> ADP + 2-Dehydro-3-deoxy-6-phospho-D-gluconate (R01541, EC 2.7.1.45). Catalysed by 2-dehydro-3-deoxygluconokinase: HU724_013040.
* D-Glyceraldehyde 3-phosphate <=> 3-Phospho-D-glycerate. D-Glyceraldehyde 3-phosphate + NADP+ + H2O <=> 3-Phospho-D-glycerate + NADPH + H+ (R01058, EC 1.2.1.9). Catalysed by glyceraldehyde-3-phosphate dehydrogenase (NADP+): HU724_014230.
* Thiamin monophosphate <=> Thiamine. Thiamin monophosphate + H2O <=> Thiamine + Orthophosphate (R02135, EC 3.1.3.100). Catalysed by ribosome biogenesis GTPase / thiamine phosphate phosphatase: rsgA (HU724_003475).
* UDP-N-acetyl-alpha-D-glucosamine <=> UDP-2-acetamido-2,6-dideoxy-beta-L-arabino-hexos-4-ulose. UDP-N-acetyl-alpha-D-glucosamine <=> UDP-2-acetamido-2,6-dideoxy-beta-L-arabino-hexos-4-ulose + H2O (R09697, EC 4.2.1.115). Catalysed by UDP-N-acetylglucosamine 4,6-dehydratase: pseB (HU724_008265).
* Nicotinate <=> 6-Hydroxynicotinate. Nicotinate + H2O + 2 Ferricytochrome <=> 6-Hydroxynicotinate + 2 Ferrocytochrome + 2 H+ (R09473, EC 1.17.2.1). Catalysed by nicotinate dehydrogenase subunit A: HU724_015275; nicotinate dehydrogenase subunit B: HU724_015280.
* L-Threonine <=> 2-Oxobutanoate. L-Threonine <=> 2-Oxobutanoate + Ammonia (R00996, EC 4.3.1.19). Catalysed by threonine dehydratase: ilvA.
* L-Cystathionine <=> L-Cysteine. L-Cystathionine + H2O <=> L-Cysteine + Ammonia + 2-Oxobutanoate (R01001, EC 4.4.1.1). Catalysed by cystathionine gamma-lyase: HU724_016605.
* 7,8-Dihydroneopterin 3'-triphosphate <=> 6-Pyruvoyltetrahydropterin. 7,8-Dihydroneopterin 3'-triphosphate <=> 6-Pyruvoyltetrahydropterin + Triphosphate (R04286, EC 4.2.3.12). Catalysed by 6-pyruvoyltetrahydropterin/6-carboxytetrahydropterin synthase: queD.
* Ammonia <=> L-Glutamine. ATP + L-Glutamate + Ammonia <=> ADP + Orthophosphate + L-Glutamine (R00253, EC 6.3.1.2). Catalysed by glutamine synthetase: glnA (HU724_002615), HU724_011280, HU724_014920, HU724_017400, HU724_017450, HU724_021310, HU724_026950, HU724_026960.
* Pseudaminic acid <=> CMP-pseudaminic acid. Pseudaminic acid + CTP <=> CMP-pseudaminic acid + Diphosphate (R09843, EC 2.7.7.81). Catalysed by pseudaminic acid cytidylyltransferase: pseF (HU724_008280).
* L-Aspartate 4-semialdehyde <=> L-2,4-Diaminobutanoate. L-Glutamate + L-Aspartate 4-semialdehyde <=> 2-Oxoglutarate + L-2,4-Diaminobutanoate (R06977, EC 2.6.1.76). Catalysed by diaminobutyrate-2-oxoglutarate transaminase: HU724_019725.
* Propanoyl-CoA <=> Propenoyl-CoA. Electron-transferring flavoprotein + Propanoyl-CoA <=> Reduced electron-transferring flavoprotein + Propenoyl-CoA (R04432, EC 1.3.8.1). Catalysed by butyryl-CoA dehydrogenase: HU724_014860.
